GCF_019131515.1 (pascalaldo/bigg_models_data): Amino Acid Metabolism
Organism: an organism or community that the file does not name
29 reactions and 6 genes.
The model file names no subsystems; reactions are grouped by the subsystem or pathway that their identifiers have in BiGG, VMH, KEGG or MetaCyc, so a group may be only a fragment of its pathway.

1. Aminopeptidase (AMPEP1)
   Gly asn L + H2O <=> L-Asparagine + Glycine  (cytosol)
   Genes: CLOINNGCF_019131515_00505

2. Aminopeptidase (AMPEP10)
   Gly asp L + H2O <=> L-Aspartate + Glycine  (cytosol)
   Genes: CLOINNGCF_019131515_00505

3. Aminopeptidase (AMPEP13)
   Ala L asp L + H2O <=> L-Alanine + L-Aspartate  (cytosol)
   Genes: CLOINNGCF_019131515_00505

4. L-alanine dehydrogenase (ALAD_L), EC 1.4.1.1
   L-Alanine + H2O + Nicotinamide adenine dinucleotide => H+ + Nicotinamide adenine dinucleotide - reduced + Ammonium + Pyruvate  (cytosol)
   Genes: CLOINNGCF_019131515_14325
   Rhea 18405, 18406; KEGG R00396; MetaNetX MNXR95687

5. Aminopeptidase (AMPEP12)
   Ala-Gln + H2O <=> L-Alanine + L-Glutamine  (cytosol)
   Genes: CLOINNGCF_019131515_00505

6. Aminopeptidase (AMPEP14)
   H2O + H+ + Met L ala L C8H16N2O3S <=> L-Alanine + L-Methionine  (cytosol)
   Genes: CLOINNGCF_019131515_00505

7. Aminopeptidase (AMPEP2)
   Ala-L-Thr-L + H2O <=> L-Alanine + L-Threonine  (cytosol)
   Genes: CLOINNGCF_019131515_00505

8. Aminopeptidase (AMPEP4)
   L-alanylglycine + H2O <=> L-Alanine + Glycine  (cytosol)
   Genes: CLOINNGCF_019131515_00505

9. Aminopeptidase (AMPEP5)
   Ala L glu L + H2O <=> L-Alanine + L-Glutamate  (cytosol)
   Genes: CLOINNGCF_019131515_00505

10. Aminopeptidase (AMPEP6)
   Ala-Leu + H2O <=> L-Alanine + L-Leucine  (cytosol)
   Genes: CLOINNGCF_019131515_00505

11. Aminopeptidase (AMPEP7)
   Ala-His + H2O <=> L-Alanine + L-Histidine  (cytosol)
   Genes: CLOINNGCF_019131515_00505

12. Gly-Leu aminopeptidase (GLYLEUAP)
   Gly-Leu + H2O <=> Glycine + L-Leucine + H+  (cytosol)
   Genes: CLOINNGCF_019131515_00505

13. Aminopeptidase (AMPEP3)
   Gly-Gln + H2O <=> L-Glutamine + Glycine  (cytosol)
   Genes: CLOINNGCF_019131515_00505

14. Carbamoyl-phosphate synthase (glutamine-hydrolysing) (CBPS_1)
   2 ATP + L-Glutamine + H2O + Bicarbonate => 2 ADP + Carbamoyl phosphate + L-Glutamate + 2 H+ + Phosphate  (cytosol)
   Genes: CLOINNGCF_019131515_07950 and CLOINNGCF_019131515_07985

15. Aminopeptidase (AMPEP8)
   Gly glu L + H2O <=> L-Glutamate + Glycine  (cytosol)
   Genes: CLOINNGCF_019131515_00505

16. Ornithine transacetylase (ORNTAC), EC 2.3.1.35
   N2-Acetyl-L-ornithine + L-Glutamate <=> N-Acetyl-L-glutamate + Ornithine  (cytosol)
   Genes: CLOINNGCF_019131515_04435
   Rhea 15349, 15350; KEGG R02282; MetaNetX MNXR102221

17. Aminopeptidase (AMPEP9)
   Gly-Met + H2O <=> Glycine + L-Methionine  (cytosol)
   Genes: CLOINNGCF_019131515_00505

18. Gly-Cys aminopeptidase (GLYCYSAP)
   Gly-Cys + H2O <=> L-Cysteine + Glycine + H+  (cytosol)
   Genes: CLOINNGCF_019131515_00505

19. Gly-Phe aminopeptidase (GLYPHEAP)
   Gly-Phe + H2O <=> Glycine + L-Phenylalanine + H+  (cytosol)
   Genes: CLOINNGCF_019131515_00505

20. Gly-Try aminopeptidase (GLYTYRAP)
   Gly-Tyr + H2O <=> Glycine + L-Tyrosine + H+  (cytosol)
   Genes: CLOINNGCF_019131515_00505

21. Phospho-threonine phosphatase (PTHRP)
   H2O + L-Threonine O-3-phosphate <=> Phosphate + L-Threonine  (cytosol)
   Genes: CLOINNGCF_019131515_05000

22. L-Aspartate 2-oxoglutarate aminotransferase (LASP2OA)
   L-Arogenate + Oxaloacetate <=> L-Aspartate + Prephenate + H+  (cytosol)

23. Aminopeptidase (AMPEP11)
   Gly pro L C7H12N2O3 + H2O => Glycine + H+ + L-Proline  (cytosol)
   Genes: CLOINNGCF_019131515_00505

24. Aminopeptidase (AMPEP15)
   H2O + Proline-histidine-glutamine tripeptide => L-Glutamate + L-Histidine + L-Proline  (cytosol)
   Genes: CLOINNGCF_019131515_00505

25. Aminopeptidase (AMPEP16)
   H2O + Lysine-glutamine-glycine tripeptide => L-Glutamate + Glycine + L-Lysine  (cytosol)
   Genes: CLOINNGCF_019131515_00505

26. Aminopeptidase (AMPEP17)
   Glycine-glycine-glutamine tripeptide + H2O => L-Glutamine + 2 Glycine  (cytosol)
   Genes: CLOINNGCF_019131515_00505

27. Aminopeptidase (AMPEP18)
   H2O + Serine-glutamine-glycine tripeptide => L-Glutamate + Glycine + L-Serine  (cytosol)
   Genes: CLOINNGCF_019131515_00505

28. 5-methyltetrahydropteroyltriglutamate methyltransferase (MHPGLUT2)
   S-Adenosyl-L-homocysteine + H+ + 5 Methyltetrahydropteroyltri L glutamate C25H36N8O12 <=> S-Adenosyl-L-methionine + Tetrahydropteroyltri L glutamate C24H34N8O12  (cytosol)

29. Shikimate kinase (SHKK_1)
   ATP + Shikimate => ADP + Shikimate 5-phosphate + H+  (cytosol)

Genes: CLOINNGCF_019131515_14325, CLOINNGCF_019131515_00505, CLOINNGCF_019131515_07950, CLOINNGCF_019131515_07985, CLOINNGCF_019131515_04435, CLOINNGCF_019131515_05000